Pyruvate metabolism in an organism or community that the file does not name
Subsystem of new_model_v2 (LewisLabUCSD/celegans_reconciliation), a genome-scale metabolic model of an organism or community that the file does not name. It holds 9 reactions and 6 genes.

1. Lactaldehyde:NAD+ 1-oxidoreductase
   NAD+ + D-Lactaldehyde <-> H+ + NADH + Methylglyoxal  (cytosol)
   Genes: Y39G8B.1

2. ATP:pyruvate,water phosphotransferase
   ATP + H2O + Pyruvate -> 2 H+ + AMP + Phosphate + Phosphoenolpyruvate  (cytosol)
   Genes: T21C9.6

3. (S)-Malate:NADP+ oxidoreductase(oxaloacetate-decarboxylating)
   NADP+ + L-Malate -> Pyruvate + CO2 + NADPH  (mitochondrion)
   Genes: Y48B6A.12

4. ATP:pyruvate,water phosphotransferase
   Pyruvate + H2O + ATP -> 2 H+ + Phosphate + AMP + Phosphoenolpyruvate  (mitochondrion)
   Genes: T21C9.6

5. methylglyoxal synthase
   Glyceraldehyde 3-phosphate -> Phosphate + Methylglyoxal  (cytosol)
   Genes: unknown gene

6. methylglyoxal synthase
   Dihydroxyacetone phosphate -> Phosphate + Methylglyoxal  (cytosol)
   Genes: unknown gene

7. (R)-S-Lactoylglutathione hydrolase
   H2O + (R)-S-Lactoylglutathione -> H+ + Reduced glutathione + D-Lactate  (mitochondrion)
   Genes: Y17G7B.3

8. glyoxalase-1
   Reduced glutathione + Methylglyoxal <-> (R)-S-Lactoylglutathione  (mitochondrion)
   Genes: C16C10.10

9. (R)-Lactate:ferricytochrome-c 2-oxidoreductase
   D-Lactate + 2 Ferricytochrome c -> Pyruvate + 2 H+ + 2 Ferrocytochrome C  (mitochondrion)
   Genes: F32D8.12